One subsystem of iCN718 strain model 470.2674, a genome-scale metabolic model of Acinetobacter baumannii strain 470.2674: 8 reactions and 7 genes.

reaction | equation | compartment | EC | gene rule | PMID
Aspartate carbamoyltransferase | L-Aspartate + Carbamoyl phosphate <=> N-Carbamoyl-L-aspartate + H+ + Phosphate | cytosol | 2.1.3.2 | ABAYE2578 | -
DHR_1 | N-Carbamoyl-L-aspartate <=> (S)-Dihydroorotate + H2O + H+ | cytosol | - | ABAYE0128 | -
Dihydoorotic acid dehydrogenase (quinone8) | (S)-Dihydroorotate + Ubiquinone-8 => Orotate C5H3N2O4 + Ubiquinol-8 | cytosol | - | ABAYE1278 | -
Orotate phosphoribosyltransferase | Orotidine 5'-phosphate + Diphosphate <=> Orotate C5H3N2O4 + 5-Phospho-alpha-D-ribose 1-diphosphate | cytosol | 2.4.2.10 | ABAYE0144 | -
Dihydroorotic acid (menaquinone-8) | (S)-Dihydroorotate + Menaquinone 8 => Menaquinol 8 + Orotate C5H3N2O4 | cytosol | - | ABAYE1278 | -
Orotidine-5'-phosphate decarboxylase | H+ + Orotidine 5'-phosphate => CO2 + UMP C9H11N2O9P | cytosol | 4.1.1.23 | ABAYE2058 | -
Nucleoside-diphosphate kinase (ATP:UDP) | ATP C10H12N5O13P3 + UDP C9H11N2O12P2 <=> ADP C10H12N5O10P2 + UTP C9H11N2O15P3 | cytosol | 2.7.4.6 | ABAYE3267 | -
CTP synthase  NH3 | ATP C10H12N5O13P3 + Ammonium + UTP C9H11N2O15P3 => ADP C10H12N5O10P2 + CTP C9H12N3O14P3 + 2 H+ + Phosphate | cytosol | 6.3.4.2 | pyrG [ABAYE1667] | -

Genes: ABAYE2578, ABAYE1278, ABAYE0144, ABAYE2058, ABAYE3267, pyrG, ABAYE0128

Subsystem: Pyrimidine metabolism (De novo)